Exchange and demand reactions in an organism or community that the file does not name
Subsystem of MEint885_SEED_model (celawson87/reverseEcology), a genome-scale metabolic model of an organism or community that the file does not name. It holds 45 reactions.

Boundary reactions, extracellular_0, both ways: met-L-ala-L; L-Valine; Ala-Leu; Gly-Cys; Phosphate; Gly-Tyr; Spermidine; Glycerol-3-phosphate; K+; Cys-Gly; ala-L-glu-L; gly-asp-L; Ala-His; Gly-Leu; ala-L-asp-L; Ala-Gln; L-Isoleucine; NH3; L-Leucine; HYXN; Fe2+; Cl-; gly-glu-L; Gly-Gln; gly-asn-L; Cd2+; Hg2+; Sulfate; L-alanylglycine; Gly-Met; Uracil; Xylose; Cu2+; Pb; Gly-Phe; Urea; Putrescine; ala-L-Thr-L; gly-pro-L; Mg; fe3; H2O; CO2; O2.
Boundary reactions, cytosol_0, both ways: Biomass.